One subsystem of gly_ana (SBRG/MetPath), a genome-scale metabolic model of Escherichia coli str. K-12 substr. MG1655: 40 reactions and 41 genes.

1. Acetylornithine deacetylase, EC 3.5.1.14, 3.5.1.16
   N2-Acetyl-L-ornithine + H2O -> Acetate + Ornithine  (cytosol)
   Genes: argE [b3957]

2. Ornithine carbamoyltransferase, EC 2.1.3.3
   Carbamoyl phosphate + Ornithine <-> L-Citrulline + H+ + Phosphate  (cytosol)
   Genes: argI [b4254] or argF [b0273]

3. Argininosuccinate synthase, EC 6.3.4.5
   L-Aspartate + ATP + L-Citrulline -> AMP + N(omega)-(L-Arginino)succinate + H+ + Diphosphate  (cytosol)
   Genes: argG [b3172]

4. Argininosuccinate lyase, EC 4.3.2.1
   N(omega)-(L-Arginino)succinate <-> L-Arginine + Fumarate  (cytosol)
   Genes: argH [b3960]

5. Arginine decarboxylase, EC 4.1.1.19
   L-Arginine + H+ -> Agmatine + CO2  (cytosol)
   Genes: adiA [b4117]

6. Agmatinase, EC 3.5.3.11
   Agmatine + H2O -> Putrescine + Urea  (cytosol)
   Genes: speB [b2937]

7. Putrescine Transaminase, EC 2.6.1.29, 2.6.1.82
   2-Oxoglutarate + Putrescine -> 4-Aminobutanal + L-Glutamate  (cytosol)
   Genes: patA [b3073]

8. Aminobutyraldehyde dehydrogenase, EC 1.2.1.-, 1.2.1.19, 1.2.1.3
   4-Aminobutanal + H2O + NAD+ -> 4-Aminobutanoate + 2 H+ + NADH  (cytosol)
   Genes: patD [b1444]

9. 4-aminobutyrate transaminase, EC 2.6.1.19
   4-Aminobutanoate + 2-Oxoglutarate -> L-Glutamate + Succinic semialdehyde  (cytosol)
   Genes: gabT [b2662] or puuE [b1302]

10. N-acetylglutamate synthase, EC 2.3.1.1
   Acetyl-CoA + L-Glutamate -> N-Acetyl-L-glutamate + CoA + H+  (cytosol)
   Genes: argA [b2818]

11. Acetylglutamate kinase, EC 2.7.2.8
   N-Acetyl-L-glutamate + ATP -> N-Acetyl-L-glutamyl 5-phosphate + ADP  (cytosol)
   Genes: argB [b3959]

12. N-acetyl-g-glutamyl-phosphate reductase, EC 1.2.1.38
   N-Acetyl-L-glutamate 5-semialdehyde + NADP+ + Phosphate <-> N-Acetyl-L-glutamyl 5-phosphate + H+ + NADPH  (cytosol)
   Genes: argC [b3958]

13. Acetylornithine transaminase, EC 2.6.1.11
   N2-Acetyl-L-ornithine + 2-Oxoglutarate <-> N-Acetyl-L-glutamate 5-semialdehyde + L-Glutamate  (cytosol)
   Genes: astC [b1748] or argD [b3359]

14. N-acetylornithine deacetylase
   N-Acetyl-L-glutamate 5-semialdehyde + H2O -> Acetate + L-Glutamate 5-semialdehyde  (cytosol)
   Genes: argE [b3957]

15. L-glutamate 5-semialdehyde dehydratase (spontaneous)
   L-Glutamate 5-semialdehyde -> 1-Pyrroline-5-carboxylate + H+ + H2O  (cytosol)
   Genes: none (spontaneous)

16. 1-pyrroline-5-carboxylate dehydrogenase, EC 1.2.1.88, 1.5.1.12
   1-Pyrroline-5-carboxylate + 2 H2O + NAD+ -> L-Glutamate + H+ + NADH  (cytosol)
   Genes: putA [b1014]

17. Glutamate 5-kinase, EC 2.7.2.11
   ATP + L-Glutamate -> ADP + L-Glutamate 5-phosphate  (cytosol)
   Genes: proB [b0242]

18. Glutamate-5-semialdehyde dehydrogenase, EC 1.2.1.41
   L-Glutamate 5-phosphate + H+ + NADPH -> L-Glutamate 5-semialdehyde + NADP+ + Phosphate  (cytosol)
   Genes: proA [b0243]

19. Pyrroline-5-carboxylate reductase, EC 1.5.1.2
   1-Pyrroline-5-carboxylate + 2 H+ + NADPH -> NADP+ + L-Proline  (cytosol)
   Genes: proC [b0386]

20. Proline dehydrogenase, EC 1.5.-.-, 1.5.99.8
   FAD + L-Proline -> 1-Pyrroline-5-carboxylate + FADH2 + H+  (cytosol)
   Genes: putA [b1014]

21. Gamma-hydroxybutyrate dehydrogenase (NADH), EC 1.1.1.61
   H+ + NADH + Succinic semialdehyde <-> Gamma-hydroxybutyrate + NAD+  (cytosol)
   Genes: yihU [b3882]

22. Succinate-semialdehyde dehydrogenase (NAD), EC 1.2.1.16, 1.2.1.24
   H2O + NAD+ + Succinic semialdehyde -> 2 H+ + NADH + Succinate  (cytosol)
   Genes: sad [b1525]

23. Succinate-semialdehyde dehydrogenase (NADP), EC 1.2.1.16, 1.2.1.79
   H2O + NADP+ + Succinic semialdehyde -> 2 H+ + NADPH + Succinate  (cytosol)
   Genes: gabD [b2661] or sad [b1525]

24. Spermidine synthase, EC 2.5.1.16
   S-Adenosylmethioninamine + Putrescine -> 5-Methylthioadenosine + H+ + Spermidine  (cytosol)
   Genes: speE [b0121]

25. Methylthioadenosine nucleosidase, EC 3.2.2.16, 3.2.2.9
   5-Methylthioadenosine + H2O -> 5-Methylthio-D-ribose + Adenine  (cytosol)
   Genes: mtn [b0159]

26. Glutathionylspermidine synthetase, EC 6.3.1.8, 6.3.1.9
   ATP + Reduced glutathione + Spermidine -> ADP + Glutathionylspermidine + H+ + Phosphate  (cytosol)
   Genes: gss [b2988]

27. Glutathionylspermidine amidase, EC 3.5.1.-, 3.5.1.78
   Glutathionylspermidine + H2O -> Reduced glutathione + Spermidine  (cytosol)
   Genes: gss [b2988]

28. Spermidine acetyltransferase, EC 2.3.1.57
   Acetyl-CoA + Spermidine -> N1-Acetylspermidine + CoA + H+  (cytosol)
   Genes: speG [b1584]

29. Spermidine acetyltransferase (N8), EC 2.3.1.57, 2.6.1.29
   Acetyl-CoA + Spermidine -> CoA + H+ + N8-Acetylspermidine  (cytosol)
   Genes: speG [b1584]

30. Arginine succinyltransferase, EC 2.3.1.109
   L-Arginine + Succinyl-CoA -> CoA + H+ + N2-Succinyl-L-arginine  (cytosol)
   Genes: astA [b1747]

31. Succinylarginine dihydrolase, EC 3.5.3.23
   2 H+ + 2 H2O + N2-Succinyl-L-arginine -> CO2 + 2 Ammonium + N2-Succinyl-L-ornithine  (cytosol)
   Genes: astB [b1745]

32. Succinylornithine transaminase, EC 2.6.1.81
   2-Oxoglutarate + N2-Succinyl-L-ornithine -> L-Glutamate + N2-Succinyl-L-glutamate 5-semialdehyde  (cytosol)
   Genes: astC [b1748]

33. Succinylglutamic semialdehyde dehydrogenase, EC 1.2.1.71
   H2O + NAD+ + N2-Succinyl-L-glutamate 5-semialdehyde -> 2 H+ + NADH + N2-Succinyl-L-glutamate  (cytosol)
   Genes: astD [b1746]

34. Succinylglutamate desuccinylase, EC 3.5.1.96
   H2O + N2-Succinyl-L-glutamate -> L-Glutamate + Succinate  (cytosol)
   Genes: astE [b1744]

35. Ornithine Decarboxylase, EC 4.1.1.17
   H+ + Ornithine -> CO2 + Putrescine  (cytosol)
   Genes: speC [b2965] or speF [b0693]

36. Adenosylmethionine decarboxylase, EC 4.1.1.50
   S-Adenosyl-L-methionine + H+ -> S-Adenosylmethioninamine + CO2  (cytosol)
   Genes: speD [b0120]

37. Aminopropylcadaverine synthase, EC 2.5.1, 2.5.1.16
   1,5-Diaminopentane + S-Adenosylmethioninamine -> 5-Methylthioadenosine + H+ + N-3-aminopropyl-1,5-diaminopentane  (cytosol)
   Genes: speE [b0121]

38. Aminopeptidase (pro-gly)
   H2O + L-Prolinylglycine -> Glycine + L-Proline  (cytosol)
   Genes: pepA [b4260] or pepD [b0237] or pepB [b2523] or pepN [b0932]

39. Arginine decarboxylase, EC 4.1.1.19
   L-Arginine + H+ -> Agmatine + CO2  (periplasm)
   Genes: speA [b2938]

40. Carbamoyl-phosphate synthase (glutamine-hydrolysing), EC 6.3.5.5
   2 ATP + L-Glutamine + H2O + Bicarbonate -> 2 ADP + Carbamoyl phosphate + L-Glutamate + 2 H+ + Phosphate  (cytosol)
   Genes: carA [b0032] and carB [b0033]

Genes: gabT, puuE, patD, argB, argA, argE, astC, argD, speD, speB, argC, pepA, pepD, pepB, pepN, speE, adiA, speA, argH, argG, astA, carA, carB, proA, yihU, proB, gss, mtn, argI, argF, speC, speF, putA, proC, patA, astB, astE, astD, speG, sad, gabD

Subsystem: Arginine and Proline Metabolism